Transport, extracellular in Homo sapiens (part 11 of 11)
Subsystem of refData_noConstraints (opencobra/cobratoolbox), a genome-scale metabolic model of Homo sapiens. It holds 1550 reactions and 255 genes.

- H+ [extracellular space] + Glycylsarcosine [extracellular space] -> H+ [cytosol] + Glycylsarcosine [cytosol]. Transport of Glycylsarcosine by the apical PEPT1 amino acid transporters across the brush border cells of the enterocytes of the intestine, renal cells and brain., encoded by SLC15A1. PMID 7858848, 14965252, 14977407, 10330047, 20571525. PEPT1 appears to transport all di- and tri- peptides across the brush border of the intestinal cells (Sareen S. Gropper, Jack L. Smith, James L. Groff (2009) Advanced nutrition and human metabolism, Wadsworth cengage learning, 5th edition, page 193). PEPT1 is expressed highly in intestinal cells where as PEPT2 is localized to renal cells (PMID: 10330047). glycine-sarcosine is also transported accros the brain specifically by PEPT2 (PMID: 20571525).
- H+ [extracellular space] + Leucylglycine [extracellular space] -> H+ [cytosol] + Leucylglycine [cytosol]. transport of Leucylglycine by the apical PEPT1 amino acid transporters across the brush border cells of the enterocytes of the intestine and renal cells, encoded by SLC15A1. PMID 7858848, 14965252, 14977407, 10330047. PEPT1 appears to transport all di- and tri- peptides across the brush border of the intestinal cells (Sareen S. Gropper, Jack L. Smith, James L. Groff (2009) Advanced nutrition and human metabolism, Wadsworth cengage learning, 5th edition, page 193). PEPT1 is expressed highly in intestinal cells where as PEPT2 is localized to renal cells (PMID: 10330047).
- H+ [extracellular space] + Leucylleucine [extracellular space] -> H+ [cytosol] + Leucylleucine [cytosol]. transport of Leucylleucine by the apical PEPT1 amino acid transporters across the brush border cells of the enterocytes of the intestine and renal cells, encoded by SLC15A1. PMID 7858848, 14965252, 14977407, 10330047. PEPT1 appears to transport all di- and tri- peptides across the brush border of the intestinal cells (Sareen S. Gropper, Jack L. Smith, James L. Groff (2009) Advanced nutrition and human metabolism, Wadsworth cengage learning, 5th edition, page 193). PEPT1 is expressed highly in intestinal cells where as PEPT2 is localized to renal cells (PMID: 10330047).
- Phosphatidylcholine [cytosol] -> Phosphatidylcholine [extracellular space]. PCHOLHSTDe, no gene assigned. transported in chylomicrons into lymph
- H+ [extracellular space] + L-Prolinylglycine [extracellular space] -> H+ [cytosol] + L-Prolinylglycine [cytosol]. transport of Prolylglycine by the apical PEPT1 amino acid transporters across the brush border cells of the enterocytes of the intestine and renal cells, encoded by SLC15A1. PMID 7858848, 14965252, 14977407, 10330047. PEPT1 appears to transport all di- and tri- peptides across the brush border of the intestinal cells (Sareen S. Gropper, Jack L. Smith, James L. Groff (2009) Advanced nutrition and human metabolism, Wadsworth cengage learning, 5th edition, page 193). PEPT1 is expressed highly in intestinal cells where as PEPT2 is localized to renal cells (PMID: 10330047).
- 2 Sodium [extracellular space] + Adenosine [extracellular space] -> 2 Sodium [cytosol] + Adenosine [cytosol]. adenosine transport (1:2 Na/Adn cotransport), encoded by SLC28A3.
- 2 Sodium [extracellular space] + Cytidine [extracellular space] -> 2 Sodium [cytosol] + Cytidine [cytosol]. cytidine transport (1:2 Na/cytd cotransport), encoded by SLC28A3.
- ubiquinone-10 [extracellular space] <-> ubiquinone-10 [cytosol]. Transport of q10, no gene assigned.
- H+ [extracellular space] + Fe2+ [extracellular space] -> H+ [cytosol] + Fe2+ [cytosol]. uptake of food iron by DMT1 transporter, encoded by SLC11A2.
- Fe3+ [cytosol] -> Fe3+ [extracellular space]. transport of ferrous iron into blood, encoded by SLC40A1.
- H2O + FMN -> phosphate + Riboflavin in the extracellular space. FMNALKPle, encoded by (ACP1) or (ACP1) or (ACP1) or (ALPI).
- H2O [cytosol] + ATP [cytosol] + Riboflavin [extracellular space] -> ADP [cytosol] + H+ [cytosol] + phosphate [cytosol] + Riboflavin [cytosol]. riboflavin transport (ATP dependent), encoded by SLC52A3. PMID 8304455. _01-25-05 IT based on SAid et al., 1994, Am. Physiol. Soc., G15-G21.
- Riboflavin [extracellular space] <-> Riboflavin [cytosol]. Postulated transport reaction, no gene assigned. PMID 10049700, 10574970, 11389679, 11557028, 11564694, 12824232, 12930836, 14574404, 16288981, 911815.
- H2O [cytosol] + ATP [cytosol] + Riboflavin [cytosol] -> ADP [cytosol] + H+ [cytosol] + phosphate [cytosol] + Riboflavin [extracellular space]. release of riboflavin into the portal blood., encoded by SLC52A2 or SLC52A1. PMID 21854757, 20463145. both entry and exit of riboflavin from the enterocytes in energy dependant and Na+ independant. Carrier protein mediated.
- 2 Sodium [extracellular space] + Guanosine [extracellular space] -> 2 Sodium [cytosol] + Guanosine [cytosol]. guanosine transport in via sodium (1:2) symport, encoded by SLC28A3.
- 2 Sodium [extracellular space] + Inosine [extracellular space] -> 2 Sodium [cytosol] + Inosine [cytosol]. inosine transport in via sodium (1:2) symport, encoded by SLC28A3.
- H2O + pantetheine -> (R)-Pantothenate + cysteaminium in the extracellular space. (R)-Pantetheine Amidohydrolase (EC 3.5.1.92), no gene assigned.
- O2 + cysteaminium -> H+ + Hypotaurine in the extracellular space. Cysteamine:Oxygen Oxidoreductase, Extracellular (EC 1.13.11.19), no gene assigned.
- H2O [cytosol] + ATP [cytosol] + Sodium [extracellular space] + (R)-Pantothenate [extracellular space] -> ADP [cytosol] + H+ [cytosol] + phosphate [cytosol] + Sodium [cytosol] + (R)-Pantothenate [cytosol]. Pantothenate sodium symporter  II, encoded by SLC5A6. PMID 10329687, 10334869, 12646417, 15561972, 9516450. _01-25-05 based on Wang et al., JBC, 1999,1 274(21), 14875-14888. IT 03-07-05:replaced IT: now based on  Balamurugan et al, 2005, Am J Physiol Renal Physiol, 288, F823-831,2005
- Sodium [extracellular space] + (R)-Pantothenate [extracellular space] <-> Sodium [cytosol] + (R)-Pantothenate [cytosol]. Active transport, no gene assigned. PMID 10334869, 12603856, 17024033, 9516450.
- (R)-Pantothenate [cytosol] -> (R)-Pantothenate [extracellular space]. release of pantothenate across the basolatral membrane, no gene assigned. PMID 21749321. not much is known about the pantothenic acid exit across the basolateral membrane. Diffusion reaction is hypothetical. However, uptake of pantothenate by RBCs takes place by simple diffusion (G.F.M. Ball (2006) Vitamins their role in the human body, Blackwell publishing, chapter 15, page 329.).
- H2O [cytosol] + ATP [cytosol] + 2 Sodium [extracellular space] + (R)-Pantothenate [extracellular space] -> ADP [cytosol] + H+ [cytosol] + phosphate [cytosol] + 2 Sodium [cytosol] + (R)-Pantothenate [cytosol]. Pantothenate sodium symporter  II, encoded by SLC5A6.
- (R)-Pantothenate [extracellular space] <-> (R)-Pantothenate [cytosol]. Transport of (R)-Pantothenate, no gene assigned.
- Putrescine [extracellular space] <-> Putrescine [cytosol]. diffusion of putriscine into the endothelial cells, no gene assigned. PMID 9505881, 11564949. putriscine uptake by the cells via passive diffusion, reported to be more rapid at the basolateral side.
- H+ + ATP + Pantetheine 4'-phosphate <-> Diphosphate + Dephospho-CoA in the extracellular space. Phosphopantetheine Adenylyltransferase, Extracellular (EC 2.7.7.3), no gene assigned.
- Ubiquinol-10 [cytosol] <-> Ubiquinol-10 [extracellular space]. transport of ubiquinol into lymph, no gene assigned. PMID 17482886. plasma concentration of ubiquinol indicates healthy state of an individual.
- ATP [cytosol] + CoA [cytosol] + R total 2 position [extracellular space] -> AMP [cytosol] + Diphosphate [cytosol] + R total 2 coenzyme A [cytosol]. uptake of Rtotal2 by enterocytes, encoded by SLC27A4. PMID 10518211, 20086080, 12856180. major intestinal fatty acid transport protein, may also act in co-ordination with acyl co-A synthetase. The transport is ATP driven, further the transporter itself has fatty acid activating enzymic properties (PMID: 12856180).
- ATP [cytosol] + CoA [cytosol] + R total 3 position [extracellular space] -> AMP [cytosol] + Diphosphate [cytosol] + R total 3 Coenzyme A [cytosol]. uptake of Rtotal3 by enterocytes, encoded by SLC27A4. PMID 10518211, 20086080, 12856180. major intestinal fatty acid transport protein, may also act in co-ordination with acyl co-A synthetase. The transport is ATP driven, further the transporter itself has fatty acid activating enzymic properties (PMID: 12856180).
- S-Sulfo-L-cysteine [cytosol] <-> S-Sulfo-L-cysteine [extracellular space]. Exit of sulfocysteine into extra-cellular space, no gene assigned. PMID 2621485. sulfocysteine is exfreted in urine
- spermine(4+) [extracellular space] <-> spermine(4+) [cytosol]. absorption for spermine across the basolateral side, encoded by SLC22A1. PMID 11564949. polyamines are taken up by diffusion process, although specific carriers and para-cellular transport has also been documented.
- 2 Sodium [extracellular space] + Thymidine [extracellular space] -> 2 Sodium [cytosol] + Thymidine [cytosol]. thymidine transport (1:2 Na/Thymd cotransport), encoded by SLC28A3.
- 2 Sodium [extracellular space] + Uridine [extracellular space] -> 2 Sodium [cytosol] + Uridine [cytosol]. uridine transport in via sodium symport (1:2), encoded by SLC28A3.
- 3-(4-hydroxyphenyl)pyruvate [extracellular space] <-> 3-(4-hydroxyphenyl)pyruvate [cytosol]. Transport of 3-(4-hydroxyphenyl)pyruvate, no gene assigned.
- 3-methyl-2-oxobutanoate [extracellular space] <-> 3-methyl-2-oxobutanoate [cytosol]. Transport of 3-methyl-2-oxobutanoate, no gene assigned.
- 3-methyl-2-oxopentanoate [extracellular space] <-> 3-methyl-2-oxopentanoate [cytosol]. Transport of 3-methyl-2-oxopentanoate, no gene assigned.
- 4-methyl-2-oxopentanoate [extracellular space] <-> 4-methyl-2-oxopentanoate [cytosol]. Transport of 4-methyl-2-oxopentanoate, no gene assigned.
- 5-Methylthioadenosine [extracellular space] <-> 5-Methylthioadenosine [cytosol]. Transport of 5-S-methyl-5-thioadenosine, no gene assigned.
- 2 Sodium [extracellular space] + 5-oxoprolinate [extracellular space] <-> 2 Sodium [cytosol] + 5-oxoprolinate [cytosol]. Transport of 5-oxoprolinate, no gene assigned.
- S-Adenosyl-L-homocysteine [extracellular space] <-> S-Adenosyl-L-homocysteine [cytosol]. Transport of S-adenosyl-L-homocysteine, no gene assigned.
- 5-Amino-1-(5-Phospho-D-ribosyl)imidazole-4-carboxamide [extracellular space] <-> 5-Amino-1-(5-Phospho-D-ribosyl)imidazole-4-carboxamide [cytosol]. Transport of 5-amino-1-(5-phospho-D-ribosyl)imidazole-4-carboxamide(2-), no gene assigned.
- anthranilate [extracellular space] <-> anthranilate [cytosol]. Transport of anthranilate, no gene assigned.
- N-Carbamoyl-L-aspartate [extracellular space] <-> N-Carbamoyl-L-aspartate [cytosol]. Transport of N-carbamoyl-L-aspartate, no gene assigned.
- (S)-malate(2-) [extracellular space] <-> (S)-malate(2-) [cytosol]. Transport of L-malate, no gene assigned.
- L-iduronate [extracellular space] <-> L-iduronate [cytosol]. L-iduronate transport, extracellular, no gene assigned.
- 25-Hydroxyvitamin D2 [cytosol] -> 25-Hydroxyvitamin D2 [extracellular space]. 25-hydroxyvitamin D2 transport from cytoplasm, no gene assigned. is found in blood --> subsequently has to be transported but how? based on Vitamins, G.F.M. Ball,2004, Blackwell publishing, 1st ed (book) pg.193 IT
- 25-Hydroxyvitamin D2 [extracellular space] -> 25-Hydroxyvitamin D2 [cytosol]. 25-hydroxyvitamin D2 transport in cytoplasm, no gene assigned. PMID 12045394. is found in blood --> subsequently has to be transported but how? based on Vitamins, G.F.M. Ball,2004, Blackwell publishing, 1st ed (book) pg.193 IT. Biochemicql
- calcidiol [cytosol] -> calcidiol [extracellular space]. 25-hydroxyvitamin D3 transport from cytoplasm, no gene assigned. PMID 12045394. is found in blood --> subsequently has to be transported but how? based on Vitamins, G.F.M. Ball,2004, Blackwell publishing, 1st ed (book) pg.193 IT. Biochemical
- calcidiol [extracellular space] -> calcidiol [cytosol]. 25-hydroxyvitamin D3 transport in cytoplasm, encoded by (GC) and (LRP2) and (CUBN). is found in blood --> subsequently has to be transported but how? based on Vitamins, G.F.M. Ball,2004, Blackwell publishing, 1st ed (book) pg.193 IT
- H+ [extracellular space] + 4-Aminobutanoate [extracellular space] <-> H+ [cytosol] + 4-Aminobutanoate [cytosol]. 4-aminobutyrate reversible transport in via proton symport, encoded by SLC36A1. PMID 11390972, 11959859.
- 2 Sodium [extracellular space] + 4-Aminobutanoate [extracellular space] <-> 2 Sodium [cytosol] + 4-Aminobutanoate [cytosol]. 4-aminobutyrate reversible transport in via sodium symport (1:2), encoded by (SLC6A1) or (SLC6A11) or (SLC6A13) or (SLC6A12). PMID 12719981.
- H2O [cytosol] + ATP [cytosol] + 4-Aminobutanoate [cytosol] -> ADP [cytosol] + H+ [cytosol] + phosphate [cytosol] + 4-Aminobutanoate [extracellular space]. GABA secretion via secretory vesicle (ATP driven), encoded by SLC32A1. PMID 12750892, 15383652. SAB This reaction represents the ATP driven secretion of glu from the cell.  It leaves out the vesicle because a compartment is not available for that. ATP demand is not known for sure stoichiometrically, but 1:1 H coupling ratio is assumed, which could translate to 3 GABA/ATP.
- adrenic acid [extracellular space] <-> adrenic acid [cytosol]. fatty acid transport via diffusion, no gene assigned. PMID 11788354, 12864740.
- Sodium [cytosol] + adrenic acid [cytosol] <-> Sodium [extracellular space] + adrenic acid [extracellular space]. fatty acid electroneutral transport, encoded by (SLC27A5) or (SLC27A2). PMID 10479480, 12856180, 15522816. electroneutral transport NJ
- arachidate [extracellular space] <-> arachidate [cytosol]. fatty acid transport via diffusion, no gene assigned. PMID 11788354, 12864740.
- Sodium [cytosol] + arachidate [cytosol] <-> Sodium [extracellular space] + arachidate [extracellular space]. fatty acid electroneutral transport, encoded by SLC27A5. PMID 10479480, 12856180, 15522816. electroneutral transport NJ
- ATP [cytosol] + CoA [cytosol] + arachidate [extracellular space] -> AMP [cytosol] + Diphosphate [cytosol] + arachidyl coenzyme A [cytosol]. Uptake of arachidate by the enterocytes, no gene assigned. PMID 10518211, 20086080, 12856180.
- (+)-alpha-tocopherol [extracellular space] -> (+)-alpha-tocopherol [cytosol]. alpha-Tocopherol (Vit. E) transport, encoded by (SCARB1) and (NPC1L1).
- H2O [cytosol] + ATP [cytosol] + (+)-alpha-tocopherol [cytosol] -> ADP [cytosol] + H+ [cytosol] + phosphate [cytosol] + (+)-alpha-tocopherol [extracellular space]. efflux of alpha-Tocopherol into the lyphatics in chylomicrons, encoded by ABCA1. PMID 15213020, 17320165. ATP binding cassete required for efflux of the vitamin E into the lymph form the enterocytes.
- H+ [extracellular space] + Biotin [extracellular space] <-> H+ [cytosol] + Biotin [cytosol]. Biotin reversible transport via proton symport, encoded by SLC16A1. PMID 10510291, 12739169, 7835905, 8476015, 9508842, 9649795, 9824713.
- Biotin [cytosol] -> Biotin [extracellular space]. release of biotin across the basolatral membrane, no gene assigned. PMID 1953660, 21749321, 10064315. biotin release from the enterocytes along the baso-lateral membrane is carrier protein mediated, Na+ independant and eletroneutral (exact protein involved needs to be further investigated). However pantothenic acid seems to compete with biotin for uptake. also in the presence of pantothenate, more amount of biotin exits enterocytes (PMID: 10064315).
- H2O [cytosol] + ATP [cytosol] + Sodium [extracellular space] + Biotin [extracellular space] -> ADP [cytosol] + H+ [cytosol] + phosphate [cytosol] + Sodium [cytosol] + Biotin [cytosol]. Biotin transport via sodium symport, encoded by SLC5A6. PMID 10329687, 10334869, 12646417, 15561972, 9516450. _01-25-05 based on Wang et al., 1999, JBC, 274(21), 14875-14888. IT 03-07-05:replaced IT: now based on  Balamurugan et al, 2005, Am J Physiol Renal Physiol, 288, F823-831,2005
- H+ [cytosol] + Biotin [extracellular space] -> H+ [extracellular space] + Biotin [cytosol]. Biotin uptake (antiport), encoded by SLC19A3. PMID 14770311, 15623830.
- H2O [cytosol] + ATP [cytosol] + 2 Sodium [extracellular space] + Biotin [extracellular space] -> ADP [cytosol] + H+ [cytosol] + phosphate [cytosol] + 2 Sodium [cytosol] + Biotin [cytosol]. Biotin transport via sodium symport, encoded by SLC5A6.
- 2 Sodium [extracellular space] + creatine [extracellular space] <-> 2 Sodium [cytosol] + creatine [cytosol]. Creatine transport (sodium symport) (2:1), encoded by (SLC6A8) or (SLC6A10P). PMID 12719981.
- creatine [cytosol] <-> creatine [extracellular space]. Neurotransmitter:Sodium Symporter (NSS) TCDB:2.A.22.3.4, encoded by SLC6A8. PMID 11165387, 12110547, 12145274, 15918910, 3896131, 9386672.
- L-Carnitine [extracellular space] <-> L-Carnitine [cytosol]. L-carnitine reversible transport, encoded by SLC22A5. PMID 12827517, 12883891, 9933568.
- H+ [extracellular space] + L-Carnitine [cytosol] -> H+ [cytosol] + L-Carnitine [extracellular space]. L-carnitine outward transport (H+ antiport), encoded by SLC22A4. PMID 12883891. SAB H+ stoichiometry unknown
- Sodium [extracellular space] + L-Carnitine [extracellular space] -> Sodium [cytosol] + L-Carnitine [cytosol]. L-carnitine inward transport by Na+ symport, encoded by SLC22A5. PMID 12883891.
- cervonic acid, C22:6 n-3 [extracellular space] <-> cervonic acid, C22:6 n-3 [cytosol]. fatty acid transport via diffusion, no gene assigned. PMID 11788354, 12864740.
- Sodium [cytosol] + cervonic acid, C22:6 n-3 [cytosol] <-> Sodium [extracellular space] + cervonic acid, C22:6 n-3 [extracellular space]. fatty acid electroneutral transport, encoded by (SLC27A5) or (SLC27A2). PMID 10479480, 12856180, 15522816. electroneutral transport NJ
- glycochenodeoxycholate [extracellular space] <-> glycochenodeoxycholate [cytosol]. bile acid intracellular transport, no gene assigned. unknown mechanism, however bile acids need to be secreted out of the cell NJ
- H2O [cytosol] + ATP [cytosol] + glycochenodeoxycholate [cytosol] -> ADP [cytosol] + H+ [cytosol] + phosphate [cytosol] + glycochenodeoxycholate [extracellular space]. ATP-binding Cassette (ABC) TCDB:3.A.1.201.2, encoded by ABCB11. PMID 14716480, 15209530, 15297262, 1599411, 17416343, 9068608.
- glycochenodeoxycholate [extracellular space] + Lepidimoide [extracellular space] -> glycochenodeoxycholate [cytosol] + Lepidimoide [cytosol]. Active transport, no gene assigned. PMID 14716480, 15209530, 15297262, 1599411, 17416343, 9068608. Closed in the default model.
- 2 Sodium [extracellular space] + glycochenodeoxycholate [extracellular space] -> 2 Sodium [cytosol] + glycochenodeoxycholate [cytosol]. Glycoside-Pentoside-Hexuronide (GPH):Cation Symporter TCDB:2.A.28.1.1, encoded by SLC10A1. PMID 11076396, 11819755, 17404808, 6384004.
- dihomo-gamma-linolenic acid (n-6) [extracellular space] <-> dihomo-gamma-linolenic acid (n-6) [cytosol]. fatty acid transport via diffusion, encoded by SLC27A5. PMID 11788354, 12864740.
- H2O [cytosol] + ATP [cytosol] + dihomo-gamma-linolenic acid (n-6) [cytosol] -> ADP [cytosol] + H+ [cytosol] + phosphate [cytosol] + dihomo-gamma-linolenic acid (n-6) [extracellular space]. ATP-binding Cassette (ABC) TCDB:3.A.1.211.1, encoded by ABCA1. PMID 16858612.
- elaidate [extracellular space] <-> elaidate [cytosol]. fatty acid transport via diffusion, encoded by SLC27A2. PMID 11788354, 12864740.
- H2O [cytosol] + ATP [cytosol] + elaidate [cytosol] -> ADP [cytosol] + H+ [cytosol] + phosphate [cytosol] + elaidate [extracellular space]. ATP-binding Cassette (ABC) TCDB:3.A.1.211.1, encoded by ABCA1. PMID 16858612.
- Sodium [cytosol] + Hexadecanoate (n-C16:0) [cytosol] <-> Sodium [extracellular space] + Hexadecanoate (n-C16:0) [extracellular space]. fatty acid electroneutral transport, encoded by (SLC27A1) or (SLC27A4) or (SLC27A1) or (SLC27A3). PMID 12856180, 15522816, 9878842. electroneutral transport NJ
- Hexadecanoate (n-C16:0) [extracellular space] <-> Hexadecanoate (n-C16:0) [cytosol]. fatty acid transport via diffusion, encoded by SLC27A5. PMID 11788354, 12864740.
- H2O [cytosol] + ATP [cytosol] + Hexadecanoate (n-C16:0) [cytosol] -> ADP [cytosol] + H+ [cytosol] + phosphate [cytosol] + Hexadecanoate (n-C16:0) [extracellular space]. ATP-binding Cassette (ABC) TCDB:3.A.1.211.1, encoded by ABCA1. PMID 16858612.
- ATP [cytosol] + CoA [cytosol] + Hexadecanoate (n-C16:0) [extracellular space] -> AMP [cytosol] + Diphosphate [cytosol] + Palmitoyl-CoA (n-C16:0CoA) [cytosol]. uptake of Hexadecanoate by the enterocytes (EC 6.2.1.3), encoded by SLC27A4. PMID 10518211, 20086080, 12856180. major intestinal fatty acid transport protein, may also act in co-ordination with acyl co-A synthetase. The transport is ATP driven, further the transporter itself has fatty acid activating enzymic properties (PMID: 12856180).
- Sodium [cytosol] + octadecenoate (n-C18:1) [cytosol] <-> Sodium [extracellular space] + octadecenoate (n-C18:1) [extracellular space]. fatty acid electroneutral transport, encoded by (SLC27A1) or (SLC27A1). PMID 12856180, 15522816. electroneutral transport NJ
- octadecenoate (n-C18:1) [extracellular space] <-> octadecenoate (n-C18:1) [cytosol]. fatty acid transport via diffusion, encoded by SLC27A5. PMID 11788354, 12864740.
- H2O [cytosol] + ATP [cytosol] + octadecenoate (n-C18:1) [cytosol] -> ADP [cytosol] + H+ [cytosol] + phosphate [cytosol] + octadecenoate (n-C18:1) [extracellular space]. ATP-binding Cassette (ABC) TCDB:3.A.1.211.1, encoded by ABCA1. PMID 16858612.
- ATP [cytosol] + CoA [cytosol] + octadecenoate (n-C18:1) [extracellular space] -> AMP [cytosol] + Diphosphate [cytosol] + Octadecenoyl-CoA (n-C18:1CoA) [cytosol]. uptake of octadecenoate by the enterocytes, encoded by SLC27A4. PMID 10518211, 20086080, 12856180. major intestinal fatty acid transport protein, may also act in co-ordination with acyl co-A synthetase. The transport is ATP driven, further the transporter itself has fatty acid activating enzymic properties (PMID: 12856180).
- Sodium [cytosol] + octadecanoate (n-C18:0) [cytosol] <-> Sodium [extracellular space] + octadecanoate (n-C18:0) [extracellular space]. fatty acid electroneutral transport, encoded by (SLC27A1) or (SLC27A1). PMID 12856180, 15522816. electroneutral transport NJ
- octadecanoate (n-C18:0) [extracellular space] <-> octadecanoate (n-C18:0) [cytosol]. fatty acid transport via diffusion, encoded by SLC27A5. PMID 11788354, 12864740.
- ATP [cytosol] + CoA [cytosol] + octadecanoate (n-C18:0) [extracellular space] -> AMP [cytosol] + Diphosphate [cytosol] + Stearoyl-CoA (n-C18:0CoA) [cytosol]. uptake of octadecanoate (n-C18:0) by the enterocytes (EC 6.2.1.3), no gene assigned. PMID 10518211, 20086080, 12856180.
- Sodium [cytosol] + lignocerate [cytosol] <-> Sodium [extracellular space] + lignocerate [extracellular space]. fatty acid electroneutral transport, encoded by (SLC27A5) or (SLC27A2). PMID 10479480, 12856180, 15522816. electroneutral transport NJ
- lignocerate [extracellular space] <-> lignocerate [cytosol]. fatty acid transport via diffusion, encoded by SLC27A2. PMID 11788354, 12864740.
- H2O [cytosol] + ATP [cytosol] + lignocerate [cytosol] -> ADP [cytosol] + H+ [cytosol] + phosphate [cytosol] + lignocerate [extracellular space]. ATP-binding Cassette (ABC) TCDB:3.A.1.211.1, encoded by ABCA1. PMID 16858612.
- Sodium [cytosol] + nervonate [cytosol] <-> Sodium [extracellular space] + nervonate [extracellular space]. fatty acid electroneutral transport, encoded by (SLC27A5) or (SLC27A2). PMID 10479480, 12856180, 15522816. electroneutral transport NJ
- nervonate [extracellular space] <-> nervonate [cytosol]. fatty acid transport via diffusion, no gene assigned. PMID 11788354, 12864740.
- Glycerol [cytosol] <-> Glycerol [extracellular space]. glycerol transport via channel, no gene assigned. PMID 9405233.
- Glycerol [extracellular space] <-> Glycerol [cytosol]. difussion of glycerol accross the brush border membrane, no gene assigned.
- Hexadecenoate (n-C16:1) [extracellular space] <-> Hexadecenoate (n-C16:1) [cytosol]. fatty acid transport via diffusion, encoded by SLC27A2. PMID 11788354, 12864740.
- H2O [cytosol] + ATP [cytosol] + Hexadecenoate (n-C16:1) [cytosol] -> ADP [cytosol] + H+ [cytosol] + phosphate [cytosol] + Hexadecenoate (n-C16:1) [extracellular space]. ATP-binding Cassette (ABC) TCDB:3.A.1.211.1, encoded by ABCA1. PMID 16858612.
- histamium [extracellular space] <-> histamium [cytosol]. Histamine uniport, encoded by (SLC22A3) or (SLC22A2) or (SLC22A2) or (SLC22A5). PMID 12883891. SAB electrogenic, Na indepdendent & rev NJ
- H2O [cytosol] + ATP [cytosol] + histamium [cytosol] -> ADP [cytosol] + H+ [cytosol] + phosphate [cytosol] + histamium [extracellular space]. Histamine secretion via secretory vesicle (ATP driven), encoded by (SLC18A1) or (SLC18A2). PMID 12827358, 15383652. SAB This reaction represents the ATP driven secretion of hista from the cell.  It leaves out the vesicle because that is not a compartment.  ATP:H ratio is assumed as 1:3 for vacuolar ATPase and substrate:h ratio is 1:2.  This gives a 3:2 ratio for substrate:ATP
- linoleate [extracellular space] <-> linoleate [cytosol]. Linoleic acid (n-C18:2) transport in via diffusion, encoded by SLC27A5. PMID 11788354, 12864740.
- H2O [cytosol] + ATP [cytosol] + linoleate [cytosol] -> ADP [cytosol] + H+ [cytosol] + phosphate [cytosol] + linoleate [extracellular space]. ATP-binding Cassette (ABC) TCDB:3.A.1.211.1, encoded by ABCA1. PMID 16858612.
- ATP [cytosol] + CoA [cytosol] + linoleate [extracellular space] -> AMP [cytosol] + Diphosphate [cytosol] + linoleic coenzyme A [cytosol]. uptake of linoleic acid by the enterocytes, encoded by SLC27A4. PMID 10518211, 20086080, 12856180. major intestinal fatty acid transport protein, may also act in co-ordination with acyl co-A synthetase. The transport is ATP driven, further the transporter itself has fatty acid activating enzymic properties (PMID: 12856180).
- alpha-linolenate [extracellular space] <-> alpha-linolenate [cytosol]. fatty acid transport via diffusion, encoded by SLC27A5. PMID 11788354, 12864740.
- H2O [cytosol] + ATP [cytosol] + alpha-linolenate [cytosol] -> ADP [cytosol] + H+ [cytosol] + phosphate [cytosol] + alpha-linolenate [extracellular space]. ATP-binding Cassette (ABC) TCDB:3.A.1.211.1, encoded by ABCA1. PMID 16858612.
- gamma-linolenate [extracellular space] <-> gamma-linolenate [cytosol]. fatty acid transport via diffusion, encoded by SLC27A5. PMID 11788354, 12864740.
- H2O [cytosol] + ATP [cytosol] + gamma-linolenate [cytosol] -> ADP [cytosol] + H+ [cytosol] + phosphate [cytosol] + gamma-linolenate [extracellular space]. ATP-binding Cassette (ABC) TCDB:3.A.1.211.1, encoded by ABCA1. PMID 16858612.
- Nicotinate [extracellular space] -> Nicotinate [cytosol]. Nicotinic acid uptake, no gene assigned.
- Nicotinate [cytosol] -> Nicotinate [extracellular space]. release of nicotinate at the basolateral surface, no gene assigned. PMID 21749321. diffusion process. Hypothetically created. Nothing much is known about nicain exit from the enterocytes.
- H+ [extracellular space] + Nicotinate [extracellular space] -> H+ [cytosol] + Nicotinate [cytosol]. Transport of Nicotinate, encoded by SLC22A13. PMID 18411268, 15728713, 21749321. nicotinate is essential for life expansion, needs to be re-absorbed. Can be either obtainedfrom diet, from tryptophan or breakdown of proteins. Low pH is required for an efficient uptake. The orphan transporter is highly operative in PCT og kidneys. Some authors have also suggested involvement of SLC5A8 in niacin uptake when niacin is administered at high pharmacological doses (PMID: 21749321).
- Nicotinamide [extracellular space] -> Nicotinamide [cytosol]. Nicotinamide acid uptake, no gene assigned. PMID 12069599, 1463467. SAB mechanism copied from nac--not certain
- Nicotinamide [cytosol] -> Nicotinamide [extracellular space]. release of nicotinamide at the basolateral surface, no gene assigned. PMID 21749321. diffusion process. Hypothetically created. Nothing much is known about nicain exit from the enterocytes.
- Nitric oxide [extracellular space] <-> Nitric oxide [cytosol]. NO transport (diffusion), no gene assigned. IT (06-16-04)
- Nitric oxide [cytosol] <-> Nitric oxide [extracellular space]. NODe, no gene assigned.
- 2 Sodium [extracellular space] + Norepinephrine [extracellular space] <-> 2 Sodium [cytosol] + Norepinephrine [cytosol]. Norepinephrine reversible transport in via sodium symport (1:2), encoded by (SLC6A2) or (SLC6A3). PMID 12719981.
- Norepinephrine [extracellular space] <-> Norepinephrine [cytosol]. Norepinephrine uniport, encoded by (SLC22A3) or (SLC22A2) or (SLC22A2) or (SLC22A1). PMID 12883891. SAB electrogenic, Na indepdendent & rev NJ
- H2O [cytosol] + ATP [cytosol] + Norepinephrine [cytosol] -> ADP [cytosol] + H+ [cytosol] + phosphate [cytosol] + Norepinephrine [extracellular space]. Noradrenaline secretion via secretory vesicle (ATP driven), encoded by (SLC18A1) or (SLC18A2). PMID 12827358, 15383652. SAB This reaction represents the ATP driven secretion of nrpphr from the cell.  It leaves out the vesicle because that is not a compartment.  ATP:H ratio is assumed as 1:3 for vacuolar ATPase and substrate:h ratio is 1:2.  This gives a 3:2 ratio for substrate:ATP
- Protoheme [extracellular space] -> Protoheme [cytosol]. heme transport, encoded by SLC46A1 or LRP1. PMID 16143108.
- Protoheme [cytosol] -> Protoheme [extracellular space]. release of heme into the blood, encoded by (SLC46A1) or (FLVCR1). PMID 16865768. feline leukemia virus subgroup receptor c is responsible for heme transport into the protal blood.
- H2O [cytosol] + ATP [cytosol] + phylloquinone [extracellular space] -> ADP [cytosol] + H+ [cytosol] + phosphate [cytosol] + phylloquinone [cytosol]. Phylloquinone transport, no gene assigned.
- phylloquinone [cytosol] -> phylloquinone [extracellular space]. transport of vit K into lymph, no gene assigned. PMID 18841274. vit K release into lymph via chylomicrons
- H+ [extracellular space] + D-proline [extracellular space] <-> H+ [cytosol] + D-proline [cytosol]. D-proline reversible transport via proton symport, encoded by SLC36A1. PMID 11390972, 11959859. NCD SAB D form
- D-proline [cytosol] <-> D-proline [extracellular space]. D-proline transport, extracellular, no gene assigned. added during gap-filling. Diffusion into the blood is assumed.
- R total [extracellular space] <-> R total [cytosol]. RTOTAL transport, no gene assigned. PMID 14598172.
- stearidonic acid C18:4, n-3 [extracellular space] <-> stearidonic acid C18:4, n-3 [cytosol]. fatty acid transport via diffusion, no gene assigned. PMID 11788354, 12864740.
- H2O [cytosol] + ATP [cytosol] + stearidonic acid C18:4, n-3 [cytosol] -> ADP [cytosol] + H+ [cytosol] + phosphate [cytosol] + stearidonic acid C18:4, n-3 [extracellular space]. ATP-binding Cassette (ABC) TCDB:3.A.1.211.1, encoded by ABCA1. PMID 16858612.
- triglyceride [extracellular space] <-> triglyceride [cytosol]. triacylglycerol transport, no gene assigned.
- triglyceride [cytosol] -> triglyceride [extracellular space]. TAGHSTDe, no gene assigned. transported in chylomicrons into lymph
- H+ [cytosol] + Thiamin [extracellular space] <-> H+ [extracellular space] + Thiamin [cytosol]. Thiamine transport in via proton  antiport, encoded by (SLC19A3) or (SLC19A2).
- H2O [cytosol] + ATP [cytosol] + Thiamin [cytosol] -> ADP [cytosol] + H+ [cytosol] + phosphate [cytosol] + Thiamin [extracellular space]. thiamine exit from the neterocytes, no gene assigned. PMID 10964259, 8254515, 12645798. thiamine exit from the enterocytes, depends on sodium and energy mediated by Na/K ATPase. Thiamine exit is directly coupled to ATP hydrolysis (PMID: 12645798).
- tetradecanoate (n-C14:0) [extracellular space] <-> tetradecanoate (n-C14:0) [cytosol]. tetradecanoate (transport), encoded by SLC27A2. PMID 10811962, 11161786.
- H2O [cytosol] + ATP [cytosol] + tetradecanoate (n-C14:0) [cytosol] -> ADP [cytosol] + H+ [cytosol] + phosphate [cytosol] + tetradecanoate (n-C14:0) [extracellular space]. ATP-binding Cassette (ABC) TCDB:3.A.1.211.1, encoded by ABCA1. PMID 16858612.
- ATP [cytosol] + CoA [cytosol] + tetradecanoate (n-C14:0) [extracellular space] -> AMP [cytosol] + Diphosphate [cytosol] + Tetradecanoyl-CoA (n-C14:0CoA) [cytosol]. uptake of uptake of Hexadecanoate by the enterocytes by the enterocytes, no gene assigned. PMID 10518211, 20086080, 12856180.
- calciol [cytosol] -> calciol [extracellular space]. Vitamin D3 release, no gene assigned. I am not sure how vitamin D3 is released from Skin cells based on Vitamins, G.F.M. Ball,2004, Blackwell publishing, 1st ed (book) pg.193 IT
- calciol [extracellular space] -> calciol [cytosol]. Vitamin D3 uptake, encoded by GOT2 or CD36. I am not sure how vitamin D3 is taken up  from peripheral cells based on Vitamins, G.F.M. Ball,2004, Blackwell publishing, 1st ed (book) pg.193 IT
- cholesterol ester [extracellular space] <-> cholesterol ester [cytosol]. cholesterol ester transporter, no gene assigned. PMID 12840657.
- cholesterol ester [cytosol] -> cholesterol ester [extracellular space]. XOLEST2HSTDle, no gene assigned. transported in chylomicrons into lymph
- H2O + cholesterol ester -> H+ + cholesterol + R total in the extracellular space. hydrolysis of cholesterol ester by cholesterol esterase (EC 3.1.1.13), encoded by LIPA.
- ATP [cytosol] + CoA [cytosol] + R total [extracellular space] -> AMP [cytosol] + Diphosphate [cytosol] + R total Coenzyme A [cytosol]. uptake of Rtotal by enterocytes, encoded by SLC27A4. PMID 10518211, 20086080, 12856180. major intestinal fatty acid transport protein, may also act in co-ordination with acyl co-A synthetase. The transport is ATP driven, further the transporter itself has fatty acid activating enzymic properties (PMID: 12856180).
- Spermidine [cytosol] <-> Spermidine [extracellular space]. Active transport, no gene assigned. PMID 1526979.
- Spermidine [extracellular space] <-> Spermidine [cytosol]. SPMTDe, no gene assigned.
- H2O [cytosol] + ATP [cytosol] + caprate [cytosol] -> ADP [cytosol] + H+ [cytosol] + phosphate [cytosol] + caprate [extracellular space]. ATP-binding Cassette (ABC) TCDB:3.A.1.211.1, encoded by ABCA1. PMID 16858612.
- caprate [extracellular space] -> caprate [cytosol]. Proposed Fatty Acid Transporter (FAT) TCDB:4.C.1.1.5, no gene assigned. PMID 11023036, 12739169, 12856180, 12883891, 1554704, 18021224, 4553030, 793184, 8725559, 8781017.
- H2O [cytosol] + ATP [cytosol] + laurate [cytosol] -> ADP [cytosol] + H+ [cytosol] + phosphate [cytosol] + laurate [extracellular space]. ATP-binding Cassette (ABC) TCDB:3.A.1.211.1, no gene assigned. PMID 16858612.
- laurate [extracellular space] -> laurate [cytosol]. Proposed Fatty Acid Transporter (FAT) TCDB:4.C.1.1.5, no gene assigned. PMID 11023036, 12739169, 12856180, 12883891, 1554704, 18021224, 4553030, 793184, 8725559, 8781017.
- H+ [extracellular space] + Zinc [extracellular space] -> H+ [cytosol] + Zinc [cytosol]. Zinc (Zn2+)-Iron (Fe2+) Permease (ZIP), TCDB:2.A.55.2.3, encoded by SLC11A1. PMID 14530970.
- Zinc [cytosol] -> Zinc [extracellular space]. Cation Diffusion Facilitator (CDF) TCDB:2.A.4.2.3, encoded by SLC30A1. PMID 12748859.
- Adenosylcobalamin [cytosol] -> Adenosylcobalamin [extracellular space]. release of B12 by simple diffusion, no gene assigned. binds to transcobalamin II within the enterocyte before relase into the portal blood.
- Adenosylcobalamin [extracellular space] -> Adenosylcobalamin [cytosol]. transport of Adenosylcobalamin into the intestine, encoded by CBLIF and CUBN and AMN. Cobalamin binds intrinsic factor and then the complex binds cubilin and amnionless (that serve as anchors for the receptor). Even though megalin (MAG) and receptor-associated protein (RAP) can interact with CUB, the precise role if any, of these proteins in CUB-mediated absorption of IF-Cbl has not been determined (PMCID: PMC2809139). absorption of cobalamin can also occur by simple diffusion along the entire small intestine, this accounts for 1-3% of the dieatry vitamin, however significant role under pharmacological doses (G.F.M. Ball (2006) Vitamins their role in the human body, Blackwell p
- D-glucitol [extracellular space] -> D-glucitol [cytosol]. diffusion of sorbitol into the enterocytes, no gene assigned. PMID 20522896.
- D-glucitol [cytosol] <-> D-glucitol [extracellular space]. D-sorbitol transport, extracellular, no gene assigned. added during gap-filling. Diffusion into the blood is assumed.